# Cardiolipin Biosynthesis CL(15:1(11Z)/16:1(9Z)/18:1(11Z)/23:1(9Z)) (SMP0011221, PW012079)

Organism: Saccharomyces cerevisiae
Category: Metabolic

## Description
The biosynthesis of cardiolipin (CL) begins in the endoplasmic reticulum. Glycerone phosphate interacts with an NADPH resulting in the release of NADP and glycerol 3-phosphate. Glycerol 3-phosphate reacts with glycerol-3-phosphate O-acyltransferase resulting in the release of 1-acyl-sn-glycerol 3-phosphate (lysophosphatidic acid or LysoPA). The resulting compound reacts with an acyl-CoA via lysophosphatidate acyltransferase, resulting in the release of a phosphatidic acid (PA or 1,2-diacyl-sn-glycerol 3-phosphate). Phosphatidic acid is transported to the mitochondrial outer membrane. Once in, it gets transported into the mitochondrial inner membrane. The phosphatidic acid reacts with cytidine triphosphate through a phosphatidate cytidyltransferase resulting in the release of a CDP-diacylglycerol (CDP-DG). The resulting compound reacts with a glycerol 3-phosphate through a CDP-diacylglycerol-glycerol-3-phosphate 3-phosphatidyltransferase resulting in the release of cytidine monophosphate and phosphatidylglycerophosphate (PGP). PGP reacts with phosphatidylglycerophosphatase GEP4 resulting in the release of phosphatidylglycerol (PG). PG reacts with a CDP-DG through a cardiolipin synthase resulting in the release of CL and cytidine monophosphate. Cardiolipin remodelling begins with the removal of an acyl chain to form 1-monolysocardiolipin (1-MLCL) via the lipase Cld1p. This is followed by the enzyme Taz1p transferring an acyl chain from a phospholipid (e.g. phosphatidylcholine) to reform cardiolipin.

## Reactions and transport
1. Hydrogen Ion + Glycerone phosphate + NADPH => NADP + Glycerol 3-phosphate
2. (2E)-Hexadecenoyl-CoA + Glycerol 3-phosphate => Coenzyme A + 1-palmitoylglycerol 3-phosphate; catalyst: Glycerol-3-phosphate O-acyltransferase (GPT2, SCT1)
3. Palmityl-CoA + 1-palmitoylglycerol 3-phosphate => Coenzyme A + PA(15:1(11Z)/16:1(9Z)); catalyst: oleoyl-CoA: lysophosphatidate acyltransferase (LOA1, ALE1, TGL4, SLC1, TGL5)
4. Transport: PA(15:1(11Z)/16:1(9Z)) [Mitochondrial Outer Membrane] => PA(15:1(11Z)/16:1(9Z)) [Inner Membrane]; transporter: Ups1/Mdm35p heterodimer (UPS1, MDM35)
5. Transport: PA(15:1(11Z)/16:1(9Z)) [Endoplasmic Reticulum] => PA(15:1(11Z)/16:1(9Z)) [Mitochondrial Outer Membrane]; transporter: ERMES COMPLEX (MMM1, MDM12, MDM10, MDM34)
6. PA(15:1(11Z)/16:1(9Z)) + Cytidine triphosphate + Hydrogen Ion => CDP-DG(15:1(11Z)/16:1(9Z)) + Pyrophosphate; catalyst: Phosphatidate cytidylyltransferase (CDS1, TAM41); EC 2.7.7.41
7. CDP-DG(15:1(11Z)/16:1(9Z)) + Glycerol 3-phosphate => Cytidine monophosphate + Hydrogen Ion + PGP(15:1(11Z)/16:1(9Z)); catalyst: CDP-diacylglycerol--glycerol-3-phosphate 3-phosphatidyltransferase (PGS1); EC 2.7.8.5
8. Water + PGP(15:1(11Z)/16:1(9Z)) => PG(15:1(11Z)/16:1(9Z)) + Phosphate; catalyst: Phosphatidylglycerophosphatase GEP4, mitochondrial (GEP4); EC 3.1.3.27
9. CDP-DG(18:1(11Z)/23:1(9Z)) + PG(15:1(11Z)/16:1(9Z)) => Cytidine monophosphate + CL(15:1(11Z)/16:1(9Z)/18:1(11Z)/23:1(9Z)) + Hydrogen Ion; catalyst: Cardiolipin synthase (CMP-forming) (CRD1); EC 2.7.8.41
10. CL(15:1(11Z)/16:1(9Z)/18:1(11Z)/23:1(9Z)) => CL(15:1(11Z)/16:1(9Z)/18:1(11Z)/23:1(9Z)) (the change is not specified)
11. CL(15:1(11Z)/16:1(9Z)/18:1(11Z)/23:1(9Z)) => 1-MLCL(0:0/16:0/16:0/16:0); catalyst: lipase Cldp1 (CENPK1137D_3078)
12. 1-MLCL(0:0/16:0/16:0/16:0) => 2-MLCL(16:0/16:0/16:0/0:0)
13. 2-MLCL(16:0/16:0/16:0/0:0) => 2-MLCL(16:0/16:0/16:0/0:0) (the change is not specified)
14. 2-MLCL(16:0/16:0/16:0/0:0) => CL(15:1(11Z)/16:1(9Z)/18:1(11Z)/23:1(9Z)); catalyst: transacylase Taz1p (CENPK1137D_1833)

## Proteins
Glycerol-3-phosphate O-acyltransferase 2 (GPT2, P36148); Glycerol-3-phosphate O-acyltransferase 1 (SCT1, P32784); acyl-CoA:lyso-phospholipid acyltransferase (ALE1, Q08548); Probable 1-acyl-sn-glycerol-3-phosphate acyltransferase (SLC1, P33333); Lipase 4 (TGL4, P36165); Lysophosphatidic acid:oleoyl-CoA acyltransferase 1 (LOA1, Q06508); Lipase 5 (TGL5, Q12043); CDP-diacylglycerol--glycerol-3-phosphate 3-phosphatidyltransferase (PGS1, P25578); Phosphatidate cytidylyltransferase, mitochondrial (TAM41, P53230); Phosphatidylglycerophosphatase GEP4, mitochondrial (GEP4, P38812); Protein UPS1, mitochondrial (UPS1, Q05776); Mitochondrial distribution and morphology protein 34 (MDM34, P53083); Phosphatidate cytidylyltransferase (CDS1, P38221); Mitochondrial distribution and morphology protein 35 (MDM35, O60200); Maintenance of mitochondrial morphology protein 1 (MMM1, P41800); Mitochondrial distribution and morphology protein 10 (MDM10, P18409); Mitochondrial distribution and morphology protein 12 (MDM12, Q92328); Cardiolipin synthase (CMP-forming) (CRD1, Q07560); lipase Cldp1 (CENPK1137D_3078, N1P9W4); transacylase Taz1p (CENPK1137D_1833, N1NWI7)

## Metabolites
(2E)-Hexadecenoyl-CoA; 1-MLCL(0:0/16:0/16:0/16:0); 1-palmitoylglycerol 3-phosphate; 2-MLCL(16:0/16:0/16:0/0:0); CDP-DG(15:1(11Z)/16:1(9Z)); CDP-DG(18:1(11Z)/23:1(9Z)); CL(15:1(11Z)/16:1(9Z)/18:1(11Z)/23:1(9Z)); Coenzyme A; Cytidine monophosphate; Cytidine triphosphate; Glycerol 3-phosphate; Glycerone phosphate; Hydrogen Ion; NADP; NADPH; PA(15:1(11Z)/16:1(9Z)); PG(15:1(11Z)/16:1(9Z)); PGP(15:1(11Z)/16:1(9Z)); Palmityl-CoA; Phosphate; Pyrophosphate; Water